AGORA2 Cutibacterium acnes HL005PA1: Squalene and cholesterol synthesis
Organism: Cutibacterium acnes HL005PA1
4 reactions and 6 genes.

reaction | equation | compartment | EC | gene rule | PMID
Diphosphomevalonate Decarboxylase, Cytosol | (R)-5-Diphosphomevalonate + ATP => ADP + CO2 + Isopentenyl diphosphate + phosphate | cytosol | - | WP_002519989.1 | -
Isopentenyl-Diphosphate D-Isomerase | Isopentenyl diphosphate <=> Dimethylallyl diphosphate | cytosol | 5.3.3.2 | HMPREF9594_RS05975 or WP_002516279.1 | -
(2E,6E)-farnesyl-diphosphate diphosphate-lyase(alpha-farnesene-forming) | Farnesyl diphosphate <=> alpha-Farnesene + Diphosphate | cytosol | - | WP_002520534.1 or HMPREF9594_RS02980 | -
Mevalonate Kinase (ATP) Cytosol | ATP + (R)-mevalonate => (R)-5-phosphonatomevalonate(3-) + ADP + H+ | cytosol | - | HMPREF9594_RS12095 | -

Genes: WP_002519989.1, WP_002520534.1, HMPREF9594_RS02980, HMPREF9594_RS05975, WP_002516279.1, HMPREF9594_RS12095